One subsystem of AGORA2 Escherichia coli KTE106, a genome-scale metabolic model of Escherichia coli KTE106, version 2.01: 15 reactions and 24 genes.

reaction | equation | compartment | EC | gene rule | PMID
Erythrose 4-phosphate dehydrogenase | D-Erythrose 4-phosphate + H2O + NAD+ ⇌ 4-Phospho-D-erythronate + 2 H+ + NADH | cytosol | 1.2.1.72 | 1169374.3.1430.peg | -
Erythronate 4-phosphate (4per) dehydrogenase | 4-Phospho-D-erythronate + NAD+ ⇌ H+ + NADH + 2-Oxo-3-hydroxy-4-phosphobutanoate | cytosol | 1.1.1.290 | 1169374.3.2418_3.peg or 1169374.3.2888_4.peg or 1169374.3.2971_4.peg or 1169374.3.3583_4.peg | -
O-Phospho-4-hydroxy-L-threonine:2-oxoglutarate aminotransferase | L-glutamate + 2-Oxo-3-hydroxy-4-phosphobutanoate ⇌ 2-Oxoglutarate + O-Phospho-4-hydroxy-L-threonine | cytosol | 2.6.1.52 | 1169374.3.929.peg | -
4-Hydroxy-L-threonine synthase | H2O + O-Phospho-4-hydroxy-L-threonine → 4-Hydroxy-L-threonine + phosphate | cytosol | 4.2.3.1 | WP_000781063.1 or WI9_RS02225 | -
NAD-dependent threonine 4-phosphate dehydrogenase | NAD+ + O-Phospho-4-hydroxy-L-threonine ⇌ 2-Amino-3-oxo-4-phosphonooxybutyrate + H+ + NADH | cytosol | 1.1.1.262 | 1169374.3.4698_6.peg | -
4-hydroxythreonine-4-phosphate dehydrogenase | 2-Amino-3-oxo-4-phosphonooxybutyrate + H+ → 3-Amino-2-oxopropyl phosphate + CO2 | cytosol | 1.1.1.262 | WP_001059575.1 or WI9_RS01985 or WP_000241229.1 or WI9_RS21185 | -
pyridoxine 5-phosphate synthase | 3-Amino-2-oxopropyl phosphate + 1-deoxy-D-xylulose 5-phosphate → 2 H2O + H+ + Pyridoxine 5-phosphate + phosphate | cytosol | 2.6.99.2 | 1169374.3.2631.peg | -
Pyridoxine 5-Phosphate Oxidase | O2 + Pyridoxine 5-phosphate → Hydrogen peroxide + Pyridoxal 5-phosphate | cytosol | 1.4.3.5 | 1169374.3.1606.peg | -
Pyridoxal 5-Phosphate Phosphatase | H2O + Pyridoxal 5-phosphate → phosphate + Pyridoxal | cytosol | 3.1.3.74 | 1169374.3.734_16.peg | -
Pyridoxal Kinase | ATP + Pyridoxal → ADP + H+ + Pyridoxal 5-phosphate | cytosol | 2.7.1.35 | 1169374.3.1604_11.peg or 1169374.3.2499_11.peg | -
pyridoxine 5-phosphate oxidase (anaerboic | NAD+ + Pyridoxine 5-phosphate → H+ + NADH + Pyridoxal 5-phosphate | cytosol | 1.4.3.5 | - | -
4-(phosphonooxy)threonine:NAD oxidoreductase | NAD+ + O-Phospho-4-hydroxy-L-threonine ⇌ 3-Amino-2-oxopropyl phosphate + CO2 + NADH | cytosol | - | WP_001059575.1 or WI9_RS01985 or WI9_RS21185 or WP_000241229.1 | -
Pyridoxamine Kinase | ATP + Pyridoxamine → ADP + H+ + Pyridoxamine 5-phosphate | cytosol | 2.7.1.35 | (WP_001296097.1 or WI9_RS16750 or WI9_RS12520) or (WI9_RS02230 or WP_000241659.1) | -
Pyridoxamine 5-Phosphate Oxidase | H2O + O2 + Pyridoxamine 5-phosphate → Hydrogen peroxide + Ammonium + Pyridoxal 5-phosphate | cytosol | 1.4.3.5 | WI9_RS16740 | -
Pyridoxine Kinase | ATP + Pyridoxine → ADP + H+ + Pyridoxine 5-phosphate | cytosol | 2.7.1.35 | (WP_001296097.1 or WI9_RS16750 or WI9_RS12520) or (WP_000241659.1 or WI9_RS02230) | -

Genes: WP_000781063.1, WI9_RS02225, WP_001059575.1, WI9_RS01985, WP_000241229.1, WI9_RS21185, 1169374.3.1430.peg, 1169374.3.929.peg, 1169374.3.1606.peg, 1169374.3.2631.peg, 1169374.3.2418_3.peg, 1169374.3.2888_4.peg, 1169374.3.2971_4.peg, 1169374.3.3583_4.peg, 1169374.3.4698_6.peg, WI9_RS16740, WP_001296097.1, WI9_RS16750, WI9_RS12520, WI9_RS02230, WP_000241659.1, 1169374.3.1604_11.peg, 1169374.3.2499_11.peg, 1169374.3.734_16.peg

Subsystem: Vitamin B6 metabolism